Model Exported from COBRA Toolbox (arendma/COMMIT): Sulfur metabolism
Organism: Chlamydomonas reinhardtii
11 reactions and 36 genes.

1. serine O-acetyltransferase, EC 2.3.1.30
   Acetyl-CoA + L-Serine -> O-Acetyl-L-serine + Coenzyme A  (chloroplast)
   Genes: Cre17.g713850.t1.1 or Cre10.g466750.t1.1 or Cre10.g466750.t2.1

2. serine O-acetyltransferase, mitochondria, EC 2.3.1.30
   Acetyl-CoA + L-Serine -> O-Acetyl-L-serine + Coenzyme A  (mitochondria)
   Genes: Cre17.g713850.t1.1 or Cre10.g466750.t1.1 or Cre10.g466750.t2.1

3. Thiosulfate formation, spontaneous
   HSO3- + Sulfur <-> Thiosulfate  (extra-organism)

4. Thiosulfate formation, spontaneous
   HSO3- + Sulfur <-> Thiosulfate  (cytosol)

5. 3'-Phospho-5'-adenylyl sulfate 3'-phosphohydrolase, EC 3.1.3.7
   H2O + 3'-Phosphoadenylyl sulfate -> Adenosine 5'-phosphosulfate + Phosphate  (cytosol)
   Genes: Cre08.g376100.t1.2 or Cre01.g030250.t1.2

6. sulfite oxidase, EC 1.8.3.1
   H2O + HSO3- + O2 -> H+ + Hydrogen peroxide + Sulfate  (cytosol)
   Genes: Cre04.g217929.t1.1

7. sulfite oxidase, mitochondria, EC 1.8.3.1
   H2O + HSO3- + O2 -> H+ + Hydrogen peroxide + Sulfate  (mitochondria)
   Genes: Cre04.g217929.t1.1

8. sulfite reductase (ferredoxin), EC 1.8.7.1
   6 Reduced ferredoxin + HSO3- -> 6 Oxidized ferredoxin + 6 H+ + 3 H2O + Hydrogen sulfide  (chloroplast)
   Genes: (Cre08.g365692.t1.1 and Cre01.g006100.t1.2) or (Cre16.g693202.t1.1 and Cre01.g006100.t1.2) or (Cre08.g365692.t1.1 and Cre12.g487900.t1.2) or (Cre16.g693202.t1.1 and Cre12.g487900.t1.2) or (Cre08.g365692.t1.1 and Cre06.g291650.t1.2) or (Cre16.g693202.t1.1 and Cre06.g291650.t1.2)

9. sulfite reductase (NADPH2)
   3 H+ + HSO3- + 3 Nicotinamide adenine dinucleotide phosphate - reduced -> 3 H2O + Hydrogen sulfide + 3 Nicotinamide adenine dinucleotide phosphate  (cytosol)
   Genes: Cre03.g180300.t1.2

10. 3'-Phosphoadenylylsulfate:phenol sulfotransferase
   3'-Phosphoadenylyl sulfate + Phenol <-> Aryl sulfate + Adenosine 3',5'-bisphosphate  (cytosol)
   Genes: Cre09.g401960.t1.1

11. aryl-sulfate sulfohydrolase
   Aryl sulfate + H2O -> 2 H+ + Phenol + Sulfate  (cytosol)
   Genes: Cre16.g671400.t1.2 or Cre16.g671350.t1.2 or Cre10.g430200.t1.2 or Cre10.g430200.t2.1 or Cre01.g012100.t1.1 or Cre10.g431800.t1.2 or Cre01.g012126.t1.2 or Cre01.g012126.t2.1 or Cre04.g226050.t1.1 or Cre04.g226550.t1.2 or Cre04.g226550.t2.1 or Cre04.g226600.t1.1 or Cre05.g239750.t1.2 or Cre05.g239900.t1.1 or Cre06.g293800.t1.1 or Cre07.g328500.t1.1 or Cre05.g239800.t1.1 or Cre05.g239800.t2.1 or Cre01.g011901.t1.1 or Cre02.g085850.t1.1 or Cre02.g086000.t1.1 or Cre10.g432600.t1.1 or Cre02.g090550.t1.1